# Teichoic acid biosynthesis - Sphingopyxis sp. EG6
KEGG pathway speg00552
Organism: Sphingopyxis sp. EG6 (Prokaryotes > Bacteria > Alphaproteobacteria > Sphingopyxis)
Projected from a reference pathway through KEGG orthologs, so not all of it need apply to this organism.
Only part of this genome's gene assignments is listed here.
Class: Metabolism > Glycan biosynthesis and metabolism

## Reactions
- di-trans,poly-cis-Undecaprenyl diphosphate => di-trans,poly-cis-Undecaprenyl phosphate. di-trans,poly-cis-Undecaprenyl diphosphate + H2O <=> di-trans,poly-cis-Undecaprenyl phosphate + Orthophosphate (R05627, EC 3.6.1.27). Catalysed by undecaprenyl-diphosphatase: SPYCW_2419.
- UDP-N-acetyl-alpha-D-glucosamine => UDP-2-acetamido-4-dehydro-2,6-dideoxyglucose. UDP-N-acetyl-alpha-D-glucosamine <=> UDP-2-acetamido-4-dehydro-2,6-dideoxyglucose + H2O (R10266, EC 4.2.1.135). Catalysed by UDP-N-acetylglucosamine 4,6-dehydratase: SPYCW_1638.
